Galactose metabolism in an organism or community that the file does not name
Subsystem of SRR9274983.asm1 (Gibbons-Lab/2021_microbiome_course_data), a genome-scale metabolic model of an organism or community that the file does not name. It holds 3 reactions and 2 genes.
The model file names no subsystems; reactions are grouped by the subsystem or pathway that their identifiers have in BiGG, VMH, KEGG or MetaCyc, so a group may be only a fragment of its pathway.

reaction | equation | compartment | EC | gene rule | PMID
GAL6PI: Galactose-6-phosphate isomerase | D-Galactose 6-phosphate <=> D-Tagatose 6-phosphate | cytosol | - | - | -
GALT: Galactose 1 phosphate uridylyltransferase | Alpha-D-Galactose 1-phosphate + H+ + UTP <=> Diphosphate + UDPgalactose | cytosol | 2.7.7.10, 2.7.7.64 | k141_124_7 | -
RAFGH: Raffinose galactohydrolase | H2O + Raffinose => D-Galactose + Sucrose | cytosol | 3.2.1.22 | k141_64_18 | -